Path2Models BMID000000141503: Reactions with no subsystem (part 3 of 3)
Organism: Methanococcoides burtonii (strain DSM 6242)
350 reactions and 280 genes.

236. MNXR23866_i, EC 1.3.1.39
   H(+) + NADPH + a trans hex-2-enoyl-[acp] <=> NADP(+) + a hexanoyl-[acp]  (intracellular)

237. MNXR23892_i, EC 1.1.1.100
   H(+) + a 3-oxo-cis-vaccenoyl-[acp] + NADPH <=> a (R)-3-hydroxy-cis-vaccenoyl-[acp] + NADP(+)  (intracellular)

238. MNXR23893_i, EC 4.2.1.59
   a (R)-3-hydroxy-cis-vaccenoyl-[acp] <=> a cis-vaccen-2-enoyl-[acp] + H2O  (intracellular)

239. MNXR20969_i, EC 1.1.1.100
   H(+) + a 3-oxo-cis-Δ9-hexadecenoyl-[acp] + NADPH <=> a 3R-hydroxy cis Δ9-hexadecenoyl-[acp] + NADP(+)  (intracellular)

240. MNXR64043_i, EC 1.1.1.100
   H(+) + a cis-delta21-3-oxo-C40:1-[acp] + NADPH <=> a cis-delta21-3-hydroxyC40:1-[acp] + NADP(+)  (intracellular)

241. MNXR64012_i, EC 1.1.1.100
   H(+) + a cis-delta19-3-oxo-C38:1-[acp] + NADPH <=> a cis-delta19-3-hydroxyC38:1-[acp] + NADP(+)  (intracellular)

242. MNXR64086_i, EC 1.1.1.100
   H(+) + a cis-delta17-3-oxo-C36:1-[acp] + NADPH <=> a cis-delta17-3-hydroxyC36:1-[acp] + NADP(+)  (intracellular)

243. MNXR64051_i, EC 1.1.1.100
   H(+) + a cis-delta15-3-oxo-C34:1-[acp] + NADPH <=> a cis-delta15-3-hydroxyC34:1-[acp] + NADP(+)  (intracellular)

244. MNXR64039_i, EC 1.1.1.100
   H(+) + a cis-delta13-3-oxo-C32:1-[acp] + NADPH <=> a cis-delta13-3-hydroxyC32:1-[acp] + NADP(+)  (intracellular)

245. MNXR64021_i, EC 1.1.1.100
   H(+) + a cis-delta11-3-oxo-C30:1-[acp] + NADPH <=> a cis-delta11-3-hydroxyC30:1-[acp] + NADP(+)  (intracellular)

246. MNXR64035_i, EC 1.1.1.100
   H(+) + a cis-delta9-3-oxo-C28:1-[acp] + NADPH <=> a cis-delta9-3-hydroxyC28:1-[acp] + NADP(+)  (intracellular)

247. MNXR64052_i, EC 1.1.1.100
   H(+) + a cis-delta7-3-oxo-C26:1-[acp] + NADPH <=> a cis-delta7-3-hydroxyC26:1-[acp] + NADP(+)  (intracellular)

248. MNXR64080_i, EC 1.1.1.100
   H(+) + a cis-delta5-3-oxo-C24:1-[acp] + NADPH <=> a cis-delta5-3-hydroxyC24:1-[acp] + NADP(+)  (intracellular)

249. MNXR24442_i, EC 1.1.1.100
   NADPH + a 3-oxo-behenoyl-[acp] <=> NADP(+) + a (R)-3-hydroxybehenoyl-[acp]  (intracellular)

250. MNXR24505_i, EC 4.2.1.-
   H2O + a trans-docos-2-enoyl-[acp] <=> a (R)-3-hydroxybehenoyl-[acp]  (intracellular)

251. magnesium-protoporphyrin IX monomethyl ester (oxidative) cyclase (MNXR56195_i), EC 1.14.13.81
   5 H2O + 3 NADP(+) + divinyl protochlorophyllide a <=> 3 H(+) + 3 dioxygen + 3 NADPH + magnesium-protoporphyrin IX 13-monomethyl ester  (intracellular)
   Genes: MetaCyc_GHBZ_1633_MONOMER

252. MNXR22215_i
   2 Fe(2+) + 2 dioxygen <=> 2 Fe(3+) + 2 superoxide  (intracellular)

253. MNXR62621_i
   H(+) + Fe(2+) + hydrogen peroxide <=> Fe(3+) + H2O + hydroxyl  (intracellular)

254. MNXR62372_i
   H(+) + 8-oxo-dGTP <=> dGTP(3-) + hydroxyl  (intracellular)

255. MNXR62371_i
   H(+) + 8-oxo-GTP <=> GTP + hydroxyl  (intracellular)

256. rubredoxin:superoxide oxidoreductase (MNXR19249_i), EC 1.15.1.2
   2 H(+) + superoxide + a reduced rubredoxin <=> hydrogen peroxide + an oxidized rubredoxin  (intracellular)
   Genes: MetaCyc_GHBZ_1029_MONOMER

257. MNXR64198_i
   thioredoxin <=> thioredoxin disulfide + 2 e(-)  (intracellular)

258. MNXR63596_i, EC 1.8.4.11
   thioredoxin + a protein-L-methionine-(S)-S-oxide <=> thioredoxin disulfide + H2O + L-methionine zwitterion  (intracellular)
   Genes: MetaCyc_GHBZ_2370_MONOMER or MetaCyc_GHBZ_2371_MONOMER

259. O-acetyl-L-homoserine:methanethiol 3-amino-3-carboxypropyltransferase (MNXR585_i), EC 2.5.1.49, 4.2.99.10
   H(+) + acetate + L-methionine zwitterion <=> methanethiol + O-acetyl-L-homoserine zwitterion  (intracellular)
   Genes: MetaCyc_GHBZ_814_MONOMER

260. MNXR61744_i, EC 3.4.11.18
   H2O + a protein with N-terminal methionine <=> L-methionine zwitterion + a peptide  (intracellular)
   Genes: MetaCyc_GHBZ_1651_MONOMER

261. MNXR61742_i, EC 3.4.11.15, 3.4.11.20, 3.4.11.21, 3.4.11.3, 3.4.11.6, 3.4.18.1, 3.4.21.-, 3.4.21.1, 3.4.21.10, 3.4.21.100, 3.4.21.102, 3.4.21.103, 3.4.21.106, 3.4.21.107, 3.4.21.108, 3.4.21.109, 3.4.21.112, 3.4.21.117, 3.4.21.118, 3.4.21.12, 3.4.21.19, 3.4.21.2, 3.4.21.20, 3.4.21.25, 3.4.21.26, 3.4.21.3, 3.4.21.34, 3.4.21.35, 3.4.21.36, 3.4.21.37, 3.4.21.39, 3.4.21.4, 3.4.21.48, 3.4.21.49, 3.4.21.50, 3.4.21.53, 3.4.21.57, 3.4.21.59, 3.4.21.61, 3.4.21.62, 3.4.21.63, 3.4.21.64, 3.4.21.65, 3.4.21.66, 3.4.21.67, 3.4.21.70, 3.4.21.71, 3.4.21.76, 3.4.21.78, 3.4.21.79, 3.4.21.80, 3.4.21.81, 3.4.21.82, 3.4.21.90, 3.4.21.91, 3.4.21.92, 3.4.21.93, 3.4.21.94, 3.4.21.96, 3.4.21.97, 3.4.21.99, 3.4.22.1, 3.4.22.10, 3.4.22.15, 3.4.22.16, 3.4.22.2, 3.4.22.25, 3.4.22.27, 3.4.22.3, 3.4.22.30, 3.4.22.31, 3.4.22.32, 3.4.22.33, 3.4.22.34, 3.4.22.35, 3.4.22.37, 3.4.22.38, 3.4.22.39, 3.4.22.41, 3.4.22.42, 3.4.22.43, 3.4.22.44, 3.4.22.46, 3.4.22.47, 3.4.22.48, 3.4.22.50, 3.4.22.51, 3.4.22.52, 3.4.22.6, 3.4.22.67, 3.4.22.7, 3.4.22.8, 3.4.23.1, 3.4.23.12, 3.4.23.16, 3.4.23.18, 3.4.23.19, 3.4.23.2, 3.4.23.20, 3.4.23.21, 3.4.23.22, 3.4.23.23, 3.4.23.24, 3.4.23.25, 3.4.23.26, 3.4.23.28, 3.4.23.29, 3.4.23.3, 3.4.23.30, 3.4.23.31, 3.4.23.32, 3.4.23.34, 3.4.23.40, 3.4.23.41, 3.4.23.42, 3.4.23.44, 3.4.23.47, 3.4.23.49, 3.4.23.5, 3.4.24.1, 3.4.24.11, 3.4.24.12, 3.4.24.15, 3.4.24.17, 3.4.24.18, 3.4.24.20, 3.4.24.21, 3.4.24.22, 3.4.24.23, 3.4.24.24, 3.4.24.25, 3.4.24.26, 3.4.24.27, 3.4.24.28, 3.4.24.29, 3.4.24.30, 3.4.24.31, 3.4.24.33, 3.4.24.34, 3.4.24.35, 3.4.24.36, 3.4.24.37, 3.4.24.38, 3.4.24.39, 3.4.24.40, 3.4.24.41, 3.4.24.42, 3.4.24.43, 3.4.24.44, 3.4.24.45, 3.4.24.46, 3.4.24.47, 3.4.24.48, 3.4.24.49, 3.4.24.50, 3.4.24.51, 3.4.24.52, 3.4.24.53, 3.4.24.54, 3.4.24.6, 3.4.24.60, 3.4.24.61, 3.4.24.62, 3.4.24.63, 3.4.24.65, 3.4.24.66, 3.4.24.67, 3.4.24.69, 3.4.24.72, 3.4.24.73, 3.4.24.74, 3.4.24.78, 3.4.24.81, 3.4.24.83, 3.4.24.85, 3.4.25.1, 5.3.4.1
   protein polypeptide chain <=> a peptide  (intracellular)
   Genes: MetaCyc_GHBZ_206_MONOMER or MetaCyc_GHBZ_386_MONOMER or MetaCyc_GHBZ_897_MONOMER

262. MNXR61786_i, EC 3.4.21.89
   H2O + a peptide with a leader sequence <=> a leader sequence + a peptide  (intracellular)
   Genes: MetaCyc_GHBZ_1972_MONOMER

263. MNXR63863_i, EC 3.4.21.-
   a peptide <=> a cleaved lipoprotein signal peptide + H2O  (intracellular)
   Genes: MetaCyc_GHBZ_1972_MONOMER

264. MNXR61809_i, EC 3.4.24.57
   H2O + a O-sialoglycoprotein <=> a peptide  (intracellular)
   Genes: MetaCyc_GHBZ_1218_MONOMER or MetaCyc_GHBZ_1219_MONOMER

265. MNXR63392_i, EC 2.5.1.-
   Dimethylallyl diphosphate + 3-methyl-1-(2,4,6-trihydroxyphenyl)butan-1-one <=> H(+) + 4-prenylphlorisovalerophenone + diphosphate(3-)  (intracellular)
   Genes: MetaCyc_GHBZ_352_MONOMER or MetaCyc_GHBZ_1961_MONOMER

266. MNXR63391_i, EC 2.5.1.-
   diphosphate(3-) + diprenylphlorisovalerophenone <=> 4-prenylphlorisovalerophenone + Dimethylallyl diphosphate  (intracellular)
   Genes: MetaCyc_GHBZ_352_MONOMER or MetaCyc_GHBZ_1961_MONOMER

267. MNXR63394_i, EC 2.5.1.-
   diphosphate(3-) + diprenylphlorisobutyrophenone <=> 4-prenylphlorisobutyrophenone + Dimethylallyl diphosphate  (intracellular)
   Genes: MetaCyc_GHBZ_352_MONOMER or MetaCyc_GHBZ_1961_MONOMER

268. MNXR20777_i, EC 6.5.1.4
   diphosphate(3-) + Cyclic-Phosphate-Terminated-RNAs + AMP <=> 3-Prime-Phosphate-Terminated-RNAs + ATP  (intracellular)
   Genes: MetaCyc_GHBZ_1796_MONOMER

269. CTP:N-acylneuraminate cytidylyltransferase (MNXR57146_i), EC 2.7.7.43
   diphosphate(3-) + CMP-N-acyl-beta-neuraminate <=> N-acylneuraminate + CTP(3-)  (intracellular)
   Genes: MetaCyc_GHBZ_1616_MONOMER or MetaCyc_GHBZ_1625_MONOMER

270. MNXR24844_i, EC 2.7.7.72
   ATP + a tRNA precursor + 2 CTP(3-) <=> 3 diphosphate(3-) + a tRNA containing a 3' CCA end  (intracellular)
   Genes: MetaCyc_GHBZ_1151_MONOMER

271. MNXR62670_i, EC 6.2.1.3
   2 H(+) + 3-oxocholest-4-en-26-oate + CoA + ATP <=> diphosphate(3-) + AMP + 3-oxocholest-4-en-26-oyl-CoA  (intracellular)
   Genes: MetaCyc_GHBZ_1373_MONOMER

272. MNXR22341_i, EC 6.2.1.3
   diphosphate(3-) + AMP + 3-[(3aS,4S,7aS)-7a-methyl-1,5-dioxo-octahydro-1H-inden-4-yl]propanoyl-CoA <=> CoA + ATP + 9,17-dioxo-1,2,3,4,10,19-hexanorandrostan-5-oate  (intracellular)
   Genes: MetaCyc_GHBZ_1373_MONOMER

273. RXN66-484
   pristanate + CoA + ATP <=> pristanoyl-CoA + diphosphate(3-) + AMP  (intracellular)
   Genes: MetaCyc_GHBZ_1373_MONOMER

274. RXN66-480
   phytenate: C20H37O2 + ATP + CoA <=> phytenoyl-CoA: C41H68N7O17P3S + AMP + diphosphate(3-)  (intracellular)
   Genes: MetaCyc_GHBZ_1373_MONOMER

275. MNXR55353_i, EC 6.2.1.3
   diphosphate(3-) + (Z)-15-tetracosenoyl-CoA + AMP <=> CoA + ATP + nervonate  (intracellular)
   Genes: MetaCyc_GHBZ_1373_MONOMER

276. MNXR64141_i, EC 6.2.1.-
   diphosphate(3-) + AMP + a 3-methyl-branched 2,3,4-saturated fatty acyl-CoA <=> CoA + ATP + a 3-methyl-branched 2,3,4-saturated fatty acid  (intracellular)
   Genes: MetaCyc_GHBZ_1373_MONOMER

277. MNXR2015_i, EC 6.2.1.3
   diphosphate(3-) + AMP + linoleoyl-CoA(4-) <=> CoA + linoleate + ATP  (intracellular)
   Genes: MetaCyc_GHBZ_1373_MONOMER

278. RXN66-483
   a 2-methyl branched 2,3,4-saturated fatty acid: + CoA + ATP <=> a 2-methyl branched 2,3,4-saturated fatty acyl-CoA: + diphosphate(3-) + AMP  (intracellular)
   Genes: MetaCyc_GHBZ_1373_MONOMER

279. MNXR1994_i, EC 6.2.1.3
   caprate + CoA + ATP <=> diphosphate(3-) + AMP + decanoyl-CoA  (intracellular)
   Genes: MetaCyc_GHBZ_1373_MONOMER

280. MNXR62726_i, EC 6.2.1.3
   diphosphate(3-) + AMP + eicosapentaenoyl-CoA <=> CoA + all-cis-5,8,11,14,17-icosapentaenoate + ATP  (intracellular)
   Genes: MetaCyc_GHBZ_1373_MONOMER

281. MNXR55347_i, EC 6.2.1.3
   diphosphate(3-) + AMP + α-linolenoyl-CoA <=> CoA + ATP + alpha-linolenate  (intracellular)
   Genes: MetaCyc_GHBZ_1373_MONOMER

282. MNXR2041_i, EC 6.2.1.2, 6.2.1.3
   diphosphate(3-) + AMP + octanoyl-CoA(4-) <=> CoA + ATP + octanoate  (intracellular)
   Genes: MetaCyc_GHBZ_1373_MONOMER

283. MNXR20176_i, EC 6.3.4.15
   a biotinylated [BCCP monomer] + diphosphate(3-) + AMP <=> a [biotin-carboxyl-carrier protein monomer] + ATP + biotin  (intracellular)
   Genes: MetaCyc_GHBZ_2478_MONOMER

284. MNXR22557_i
   pyruvate + hydroxylamine <=> H2O + pyruvate oxime  (intracellular)

285. MNXR61920_i, EC 1.1.2.4
   2 H(+) + 2 a reduced c-type cytochrome + pyruvate <=> 2 ferricytochrome c + (R)-lactate  (intracellular)
   Genes: MetaCyc_GHBZ_1803_MONOMER

286. O3-Acetyl-L-serine acetate-lyase (adding hydrogen sulfide) (MNXR15376_i), EC 2.5.1.47
   2 H(+) + acetate + L-selenocysteine zwitterion <=> H(+) + O-acetyl-L-serine zwitterion + hydrogen selenide  (intracellular)
   Genes: MetaCyc_GHBZ_425_MONOMER

287. MNXR4863_i
   H(+) + H2O + 2-(sulfomethyl)thiazolidine-4-carboxylate <=> sulfoacetaldehyde + L-cysteine zwitterion  (intracellular)

288. MNXR23192_i
   H(+) + HSO(3)(-) <=> HSO(3)(-)  (intracellular)

289. sulfite:O-phospho-L-serine sulfotransferase (phosphate-hydrolysing, L-cysteate-forming) (MNXR9000_i), EC 2.5.1.76
   O-phospho-L-serine + HSO(3)(-) <=> L-cysteate(1-) + phosphate  (intracellular)
   Genes: MetaCyc_GHBZ_1482_MONOMER

290. MNXR61487_i, EC 2.1.1.63
   a DNA containing 6-O-methylguanine + peptidyl-cysteine <=> DNA (without 6-O-methylguanine) + a protein-S-methyl-L-cysteine  (intracellular)
   Genes: MetaCyc_GHBZ_2258_MONOMER

291. MNXR64187_i, EC 6.2.1.5
   ADP + phosphate + succinyl-CoA <=> CoA + succinate(2-) + ATP  (intracellular)

292. (R)-2-hydroxybutane-1,2,4-tricarboxylate hydro-lyase [(1R,2S)-1-hydroxybutane-1,2,4-tricarboxylate-forming] (MNXR8932_i), EC 4.2.1.114
   (1R,2S)-homoisocitrate <=> (2R)-homocitrate  (intracellular)
   Genes: MBUR_RS08405 [Mbur_1631] or MBUR_RS11695 [Mbur_2263]

293. 3-isopropylmalate dehydratase (MNXR6217_i), EC 4.2.1.33
   (2S)-2-isopropylmalate(2-) <=> (2R,3S)-3-isopropylmalate(2-)  (intracellular)
   Genes: MBUR_RS09745 [Mbur_1883] or MBUR_RS08140 [Mbur_1578] or MetaCyc_GHBZ_1609_MONOMER or MetaCyc_GHBZ_1662_MONOMER or MetaCyc_GHBZ_1918_MONOMER or MetaCyc_GHBZ_2303_MONOMER

294. MNXR20792_i
   (S)-4,5-dihydroxypentane-2,3-dione <=> (2S,4S)-2-methyl-2,4-dihydroxydihydrofuran-3-one  (intracellular)

295. MNXR20794_i
   H2O + (2S,4S)-2-methyl-2,4-dihydroxydihydrofuran-3-one <=> (2S,4S)-2-methyl-2,3,3,4-tetrahydroxytetrahydrofuran  (intracellular)

296. MNXR62124_i
   (S)-4,5-dihydroxypentane-2,3-dione <=> (2R,4S)-2-methyl-2,4-dihydroxydihydrofuran-3-one  (intracellular)

297. MNXR62125_i
   H2O + (2R,4S)-2-methyl-2,4-dihydroxydihydrofuran-3-one <=> (2R,4S)-2-methyltetrahydrofuran-2,3,3,4-tetrol  (intracellular)

298. MNXR37313_i
   beta-D-glucose 1-phosphate(2-) <=> alpha-D-glucose 1-phosphate(2-)  (intracellular)

299. MNXR24255_i
   beta-D-ribose <=> aldehydo-D-ribose  (intracellular)

300. MNXR5507_i, EC 3.2.2.-
   H2O + cytidine <=> aldehydo-D-ribose + cytosine  (intracellular)

301. MNXR14470_i, EC 3.2.1.-, 3.2.1.20, 3.2.1.3
   H2O + nigerose <=> 2 alpha-D-glucose  (intracellular)
   Genes: MetaCyc_GHBZ_448_MONOMER

302. MNXR61869_i, EC 3.2.1.1
   H2O + alpha-D-glucose <=> alpha-maltopentaose + alpha-D-glucose  (intracellular)
   Genes: MetaCyc_GHBZ_449_MONOMER

303. MNXR61734_i, EC 3.2.1.1, 3.2.1.98
   H2O + alpha-D-glucose <=> alpha-maltohexaose + alpha-D-glucose  (intracellular)
   Genes: MetaCyc_GHBZ_449_MONOMER

304. MNXR19579_i, EC 2.7.13.3
   H(+) + a protein N-phospho-L-histidine + ADP <=> ATP + a [protein]-L-histidine  (intracellular)
   Genes: MetaCyc_GHBZ_392_MONOMER

305. MNXR21891_i, EC 3.1.4.-
   H2O + ADP ribose 1'',2''-cyclic phosphate <=> H(+) + ADP-D-ribose 1''-phosphate(4-)  (intracellular)

306. MNXR9408_i, EC 3.1.3.84
   H2O + ADP-D-ribose 1''-phosphate(4-) <=> ADP-D-ribose + phosphate  (intracellular)

307. MNXR63854_i, EC 2.4.2.29
   7-ammoniomethyl-7-deazaguanine + a guanine34 in tRNA <=> a 7-aminomethyl-7-deazaguanosine34 in tRNA + guanine  (intracellular)
   Genes: MetaCyc_GHBZ_957_MONOMER

308. MNXR62085_i, EC 2.4.2.29
   H(+) + queuine + a guanine34 in tRNA <=> guanine + queuosine at position 34 of a tRNA  (intracellular)
   Genes: MetaCyc_GHBZ_957_MONOMER

309. MNXR63871_i
   ADP + single-stranded DNA + phosphate <=> a supercoiled duplex DNA + ATP  (intracellular)
   Genes: MetaCyc_GHBZ_65_MONOMER

310. MNXR56429_i, EC 3.1.3.3
   H(+) + serine zwitterion + phosphate <=> H(+) + O-phosphonatooxyserine(2-) + H2O  (intracellular)
   Genes: MetaCyc_GHBZ_952_MONOMER or MetaCyc_GHBZ_2480_MONOMER or MetaCyc_GHBZ_951_MONOMER

311. MNXR49662_i, EC 3.2.1.4
   cellodextrin <=> cellulose + H2O  (intracellular)
   Genes: MetaCyc_GHBZ_448_MONOMER or MetaCyc_GHBZ_728_MONOMER

312. MNXR24216_i, EC 3.2.2.20
   3-methyladenine + a DNA containing a purinic site <=> a DNA with alkylated adenine + H2O  (intracellular)
   Genes: MetaCyc_GHBZ_604_MONOMER

313. MNXR22478_i, EC 3.2.1.1
   starch + H2O <=> a large-branched glucan  (intracellular)
   Genes: MetaCyc_GHBZ_449_MONOMER

314. MNXR22480_i, EC 3.2.1.1
   H2O + a long-linear glucan <=> a short glucan  (intracellular)
   Genes: MetaCyc_GHBZ_449_MONOMER

315. MNXR61672_i, EC 3.2.1.1
   starch + H2O <=> glucose + beta-maltose  (intracellular)
   Genes: MetaCyc_GHBZ_449_MONOMER

316. MNXR54908_i
   H(+) + (S)-lactate + GTP <=> H(+) + (2S)-2-phospholactate + GDP(2-)  (intracellular)

317. MNXR61591_i, EC 2.4.1.83
   H(+) + a dolichyl phosphate + GDP-alpha-D-mannose <=> GDP(2-) + a dolichyl β-D-mannosyl phosphate  (intracellular)
   Genes: MetaCyc_GHBZ_2056_MONOMER or MetaCyc_GHBZ_1646_MONOMER

318. MNXR9339_i, EC 3.1.3.73
   H2O + adenosylcobalamin 5'-phosphate <=> adenosylcobalamin + phosphate  (intracellular)
   Genes: MetaCyc_GHBZ_2128_MONOMER

319. MNXR62102_i, EC 2.5.1.17
   ATP + cob(I)yrinate a,c-diamide <=> adenosylcob(III)yrinate a,c-diamide + triphosphate(4-)  (intracellular)

320. MNXR24308_i, EC 3.1.26.5
   a tRNA precursor with a 5' extension <=> a single-stranded RNA + an uncharged tRNA  (intracellular)
   Genes: MetaCyc_GHBZ_205_MONOMER or MetaCyc_GHBZ_1538_MONOMER or MetaCyc_GHBZ_9_MONOMER or MetaCyc_GHBZ_204_MONOMER

321. MNXR19665_i, EC 3.1.26.5
   a tRNA precursor with a 5' extension and a short 3' extension <=> a single-stranded RNA + a tRNA precursor with a short 3' extension  (intracellular)
   Genes: MetaCyc_GHBZ_205_MONOMER or MetaCyc_GHBZ_1538_MONOMER or MetaCyc_GHBZ_9_MONOMER or MetaCyc_GHBZ_204_MONOMER

322. MNXR2316_i, EC 6.3.3.2
   (6R)-5,10-methenyltetrahydrofolate + ADP + phosphate <=> (6S)-5-formyltetrahydrofolate(2-) + ATP  (intracellular)

323. MNXR61929_i, EC 4.1.99.3
   cyclobutadipyrimidine <=> DNA-Adjacent-Pyrimidines  (intracellular)
   Genes: MetaCyc_GHBZ_2346_MONOMER

324. RXN-14026
   CMP + H2O <=> cytidine + phosphate  (intracellular)
   Genes: MetaCyc_GHBZ_2225_MONOMER

325. RXN-14025
   UMP(2-) + H2O <=> uridine + phosphate  (intracellular)
   Genes: MetaCyc_GHBZ_2225_MONOMER

326. MNXR20028_i, EC 4.2.99.18
   a 3'-terminal unsaturated sugar + a 5'-phosphopolynucleotide <=> a DNA containing abasic site  (intracellular)
   Genes: MetaCyc_GHBZ_1122_MONOMER or MetaCyc_GHBZ_2202_MONOMER or MetaCyc_GHBZ_2182_MONOMER

327. MNXR24138_i, EC 4.2.99.18
   a DNA containing a apyrimidinic site <=> a damaged DNA pyrimidine  (intracellular)
   Genes: MetaCyc_GHBZ_2202_MONOMER or MetaCyc_GHBZ_2182_MONOMER

328. MNXR61653_i, EC 3.1.26.11
   H2O + a tRNA precursor <=> mature tRNA + a single-stranded oligoribonucleotide  (intracellular)
   Genes: MetaCyc_GHBZ_2139_MONOMER

329. MNXR11325_i, EC 2.7.8.26
   H(+) + GMP(3-) + adenosylcobalamin 5'-phosphate <=> adenosylcobinamide-GDP + alpha-ribazole 5'-phosphate(2-)  (intracellular)
   Genes: MetaCyc_GHBZ_2129_MONOMER

330. MNXR61842_i, EC 6.3.1.10
   H(+) + adenosylcobinamide + ADP + phosphate <=> 1-amino-propan-2-ol + ATP + adenosylcobyrate  (intracellular)
   Genes: MetaCyc_GHBZ_2127_MONOMER

331. MNXR24206_i, EC 2.7.7.-
   an insertion sequence element IS30 <=> an insertion sequence IS30 with integrated transposon  (intracellular)
   Genes: MetaCyc_GHBZ_171_MONOMER or MetaCyc_GHBZ_327_MONOMER or MetaCyc_GHBZ_377_MONOMER or MetaCyc_GHBZ_413_MONOMER or MetaCyc_GHBZ_552_MONOMER or MetaCyc_GHBZ_639_MONOMER or MetaCyc_GHBZ_652_MONOMER or MetaCyc_GHBZ_662_MONOMER or MetaCyc_GHBZ_704_MONOMER or MetaCyc_GHBZ_760_MONOMER or MetaCyc_GHBZ_812_MONOMER or MetaCyc_GHBZ_817_MONOMER or MetaCyc_GHBZ_883_MONOMER or MetaCyc_GHBZ_932_MONOMER or MetaCyc_GHBZ_1138_MONOMER or MetaCyc_GHBZ_1189_MONOMER or MetaCyc_GHBZ_2052_MONOMER or MetaCyc_GHBZ_2141_MONOMER or MetaCyc_GHBZ_2290_MONOMER or MetaCyc_GHBZ_2291_MONOMER or MetaCyc_GHBZ_2336_MONOMER

332. MNXR63873_i, EC 2.7.7.-
   single-stranded DNA <=> a short RNA Segment  (intracellular)
   Genes: MetaCyc_GHBZ_1418_MONOMER or MetaCyc_GHBZ_1799_MONOMER or MetaCyc_GHBZ_2229_MONOMER

333. MNXR19648_i, EC 3.1.21.2
   an AP(apurinic or apyrimidinic) site created by glycosylic bond cleavage <=> AP site removed from DNA  (intracellular)
   Genes: MetaCyc_GHBZ_2051_MONOMER

334. MNXR10991_i, EC 3.5.2.2
   H(+) + N-carbamoylglycine <=> hydantoin + H2O  (intracellular)
   Genes: MetaCyc_GHBZ_834_MONOMER or MetaCyc_GHBZ_916_MONOMER or MetaCyc_GHBZ_917_MONOMER or MetaCyc_GHBZ_1155_MONOMER or MetaCyc_GHBZ_1339_MONOMER or MetaCyc_GHBZ_2003_MONOMER

335. MNXR22733_i, EC 3.5.4.9
   5,10-methenyl-tetrahydropteroyl-[γ-Glu](n) + H2O <=> an N10-formyl-tetrahydrofolate  (intracellular)
   Genes: MetaCyc_GHBZ_1849_MONOMER

336. MNXR48354_i, EC 5.4.99.12
   a tRNA pseudouridine38-40 <=> a tRNA uridine38-40  (intracellular)
   Genes: MetaCyc_GHBZ_1304_MONOMER or MetaCyc_GHBZ_1656_MONOMER

337. MNXR49336_i, EC 5.2.1.8
   peptidylproline (ω = 180) <=> peptidylproline (ω = 0)  (intracellular)
   Genes: MetaCyc_GHBZ_324_MONOMER or MetaCyc_GHBZ_2293_MONOMER or MetaCyc_GHBZ_1513_MONOMER

338. MNXR22218_i, EC 2.7.1.147
   H(+) + AMP + 2-ammonio-2-deoxy-D-glucopyranose 6-phosphate(1-) <=> 2-ammonio-2-deoxy-D-glucopyranose + ADP  (intracellular)
   Genes: MetaCyc_GHBZ_1364_MONOMER

339. MNXR61873_i, EC 3.1.1.29
   H2O + N-substituted aminoacyl-tRNA <=> an N-substituted amino acid + polynucleotide  (intracellular)
   Genes: MetaCyc_GHBZ_1301_MONOMER

340. MNXR62606_i, EC 3.1.1.29
   H2O + Asn-tRNA(Asn) <=> 2 H(+) + L-asparagine zwitterion + tRNA(Asn)  (intracellular)
   Genes: MetaCyc_GHBZ_1301_MONOMER

341. MNXR61838_i, EC 5.99.1.3
   ATP + double-stranded DNA <=> a negatively supercoiled DNA + ADP + phosphate  (intracellular)
   Genes: MetaCyc_GHBZ_431_MONOMER or MetaCyc_GHBZ_432_MONOMER or MetaCyc_GHBZ_1225_MONOMER or MetaCyc_GHBZ_1226_MONOMER

342. MNXR20040_i, EC 5.99.1.2
   a negatively supercoiled DNA <=> a relaxed DNA  (intracellular)
   Genes: MetaCyc_GHBZ_100_MONOMER or MetaCyc_GHBZ_721_MONOMER

343. MNXR9190_i, EC 5.4.99.25
   a tRNA pseudouridine55 <=> a tRNA uridine55  (intracellular)
   Genes: MetaCyc_GHBZ_923_MONOMER

344. ATP:protein phosphotransferase (MNXR59119_i), EC 2.7.1.13, 2.7.11.1, 2.7.11.10, 2.7.11.11, 2.7.11.12, 2.7.11.13, 2.7.11.17, 2.7.11.21, 2.7.11.22, 2.7.11.24, 2.7.11.25, 2.7.11.30, 2.7.11.8, 2.7.11.9, 2.7.12.1, 2.7.12.2
   ATP + protein polypeptide chain <=> a phosphoprotein + ADP  (intracellular)
   Genes: MetaCyc_GHBZ_104_MONOMER

345. MNXR20822_i, EC 2.3.1.-
   a (R)-3-hydroxycerotoyl-[acp] <=> a trans-hexacos-2-enoyl-[acp] + H2O  (intracellular)

346. MNXR63987_i, EC 1.17.4.-
   H2O + dADP + an oxidized NrdH glutaredoxin-like protein <=> ADP + a reduced NrdH glutaredoxin-like protein  (intracellular)

347. MNXR24544_i, EC 2.3.1.-
   a (R)-3-hydroxylignoceroyl-[acp] <=> a trans-tetracos-2-enoyl-[acp] + H2O  (intracellular)

348. MNXR24494_i, EC 2.3.1.-
   a (R)-3-hydroxyarachidoyl-[acp] <=> a trans-eicos-2-enoyl-[acp] + H2O  (intracellular)

349. BIOMASS_REACTION
   glycine + L-tyrosine zwitterion + L-aspartate(1-) + L-lysinium(1+) + L-threonine zwitterion + L-isoleucine zwitterion + L-leucine zwitterion + L-valine zwitterion + L-argininium(1+) + L-asparagine zwitterion + glutamate(1-) + L-glutamine zwitterion + L-proline + L-histidine zwitterion + L-alanine zwitterion + L-serine + L-cysteine zwitterion + L-methionine zwitterion + L-phenylalanine + L-tryptophan zwitterion + AMP + GMP(3-) + CMP + UMP(2-) + dAMP + dGMP(2-) + dCMP(2-) + dTMP + glycogen + ATP => ADP + phosphate + biomass  (biomass)

350. MNXR62052_i, EC 2.4.2.6
   a 2-deoxy-D-ribosyl-base + nucleobase <=> a 2-deoxy-D-ribosyl-base + nucleobase  (intracellular)
   Genes: MetaCyc_GHBZ_1369_MONOMER